modelSCE_Glucoseoxidase (edkerk/pcSecYeastSpecies): Reactions with no subsystem (part 63 of 128)
Organism: Saccharomyces cerevisiae S288C
21269 reactions and 874 genes.

- monolysocardiolipin (2-18:1, 3-16:0, 4-18:1) + phosphatidylcholine (1-16:1, 2-18:1) → 1-acylglycerophosphocholine (16:1) + cardiolipin (1-18:1, 2-18:1, 3-16:0, 4-18:1) in the mitochondrial membrane. MLCL (2-18:1, 3-16:0, 4-18:1):PC (1-16:1, 2-18:1) acyltransferase, mitochondrial membrane, encoded by TAZ1.
- 1-acylglycerophosphocholine (16:1) + cardiolipin (1-18:1, 2-18:1, 3-16:0, 4-18:1) → monolysocardiolipin (2-18:1, 3-16:0, 4-18:1) + phosphatidylcholine (1-16:1, 2-18:1) in the mitochondrial membrane. MLCL (2-18:1, 3-16:0, 4-18:1):PC (1-16:1, 2-18:1) acyltransferase, mitochondrial membrane, encoded by TAZ1.
- monolysocardiolipin (2-18:1, 3-16:0, 4-18:1) + phosphatidylcholine (1-18:0, 2-18:1) → 1-acylglycerophosphocholine (18:0) + cardiolipin (1-18:1, 2-18:1, 3-16:0, 4-18:1) in the mitochondrial membrane. MLCL (2-18:1, 3-16:0, 4-18:1):PC (1-18:0, 2-18:1) acyltransferase, mitochondrial membrane, encoded by TAZ1.
- 1-acylglycerophosphocholine (18:0) + cardiolipin (1-18:1, 2-18:1, 3-18:0, 4-16:1) → monolysocardiolipin (2-18:1, 3-18:0, 4-16:1) + phosphatidylcholine (1-18:0, 2-18:1) in the mitochondrial membrane. MLCL (2-18:1, 3-18:0, 4-16:1):PC (1-18:0, 2-18:1) acyltransferase, mitochondrial membrane, encoded by TAZ1.
- monolysocardiolipin (2-18:1, 3-16:1, 4-18:1) + phosphatidylcholine (1-18:0, 2-18:1) → 1-acylglycerophosphocholine (18:0) + cardiolipin (1-18:1, 2-18:1, 3-16:1, 4-18:1) in the mitochondrial membrane. MLCL (2-18:1, 3-16:1, 4-18:1):PC (1-18:0, 2-18:1) acyltransferase, mitochondrial membrane, encoded by TAZ1.
- 1-acylglycerophosphocholine (18:0) + cardiolipin (1-18:1, 2-18:1, 3-18:1, 4-16:1) → monolysocardiolipin (2-18:1, 3-18:1, 4-16:1) + phosphatidylcholine (1-18:0, 2-18:1) in the mitochondrial membrane. MLCL (2-18:1, 3-18:1, 4-16:1):PC (1-18:0, 2-18:1) acyltransferase, mitochondrial membrane, encoded by TAZ1.
- monolysocardiolipin (1-16:0, 2-16:1, 4-16:1) + phosphatidylcholine (1-18:0, 2-18:1) → cardiolipin (1-16:0, 2-16:1, 3-18:1, 4-16:1) + 1-acylglycerophosphocholine (18:0) in the mitochondrial membrane. MLCL (1-16:0, 2-16:1, 4-16:1):PC (1-18:0, 2-18:1) acyltransferase, mitochondrial membrane, encoded by TAZ1.
- H2O + cardiolipin (1-16:0, 2-16:1, 3-18:1, 4-16:1) → H+ + palmitate + monolysocardiolipin (2-16:1, 3-18:1, 4-16:1) in the mitochondrial membrane. CL (1-16:0, 2-16:1, 3-18:1, 4-16:1) phospholipase (1-position), mitochondrial membrane, encoded by CLD1.
- cardiolipin (1-16:0, 2-16:1, 3-18:1, 4-16:1) + 1-acylglycerophosphocholine (16:0) → monolysocardiolipin (1-16:0, 2-16:1, 4-16:1) + phosphatidylcholine (1-16:0, 2-18:1) in the mitochondrial membrane. MLCL (1-16:0, 2-16:1, 4-16:1):PC (1-16:0, 2-18:1) acyltransferase, mitochondrial membrane, encoded by TAZ1.
- monolysocardiolipin (1-16:0, 2-16:1, 4-16:1) + phosphatidylcholine (1-16:0, 2-16:1) → cardiolipin (1-16:0, 2-16:1, 3-16:1, 4-16:1) + 1-acylglycerophosphocholine (16:0) in the mitochondrial membrane. MLCL (1-16:0, 2-16:1, 4-16:1):PC (1-16:0, 2-16:1) acyltransferase, mitochondrial membrane, encoded by TAZ1.
- H2O + cardiolipin (1-16:0, 2-16:1, 3-16:1, 4-16:1) → H+ + palmitate + monolysocardiolipin (2-16:1, 3-16:1, 4-16:1) in the mitochondrial membrane. CL (1-16:0, 2-16:1, 3-16:1, 4-16:1) phospholipase (1-position), mitochondrial membrane, encoded by CLD1.
- cardiolipin (1-16:0, 2-16:1, 3-16:1, 4-16:1) + 1-acylglycerophosphocholine (16:0) → monolysocardiolipin (1-16:0, 2-16:1, 4-16:1) + phosphatidylcholine (1-16:0, 2-16:1) in the mitochondrial membrane. MLCL (1-16:0, 2-16:1, 4-16:1):PC (1-16:0, 2-16:1) acyltransferase, mitochondrial membrane, encoded by TAZ1.
- monolysocardiolipin (1-16:0, 2-16:1, 4-16:1) + phosphatidylcholine (1-16:1, 2-16:1) → cardiolipin (1-16:0, 2-16:1, 3-16:1, 4-16:1) + 1-acylglycerophosphocholine (16:1) in the mitochondrial membrane. MLCL (1-16:0, 2-16:1, 4-16:1):PC (1-16:1, 2-16:1) acyltransferase, mitochondrial membrane, encoded by TAZ1.
- cardiolipin (1-16:0, 2-16:1, 3-16:1, 4-16:1) + 1-acylglycerophosphocholine (16:1) → monolysocardiolipin (1-16:0, 2-16:1, 4-16:1) + phosphatidylcholine (1-16:1, 2-16:1) in the mitochondrial membrane. MLCL (1-16:0, 2-16:1, 4-16:1):PC (1-16:1, 2-16:1) acyltransferase, mitochondrial membrane, encoded by TAZ1.
- monolysocardiolipin (1-16:0, 2-16:1, 4-16:1) + phosphatidylcholine (1-18:0, 2-16:1) → cardiolipin (1-16:0, 2-16:1, 3-16:1, 4-16:1) + 1-acylglycerophosphocholine (18:0) in the mitochondrial membrane. MLCL (1-16:0, 2-16:1, 4-16:1):PC (1-18:0, 2-16:1) acyltransferase, mitochondrial membrane, encoded by TAZ1.
- cardiolipin (1-16:0, 2-16:1, 3-16:1, 4-16:1) + 1-acylglycerophosphocholine (18:0) → monolysocardiolipin (1-16:0, 2-16:1, 4-16:1) + phosphatidylcholine (1-18:0, 2-16:1) in the mitochondrial membrane. MLCL (1-16:0, 2-16:1, 4-16:1):PC (1-18:0, 2-16:1) acyltransferase, mitochondrial membrane, encoded by TAZ1.
- monolysocardiolipin (1-16:0, 2-16:1, 4-16:1) + phosphatidylcholine (1-18:1, 2-16:1) → cardiolipin (1-16:0, 2-16:1, 3-16:1, 4-16:1) + 1-acylglycerophosphocholine (18:1) in the mitochondrial membrane. MLCL (1-16:0, 2-16:1, 4-16:1):PC (1-18:1, 2-16:1) acyltransferase, mitochondrial membrane, encoded by TAZ1.
- cardiolipin (1-16:0, 2-16:1, 3-16:1, 4-16:1) + 1-acylglycerophosphocholine (18:1) → monolysocardiolipin (1-16:0, 2-16:1, 4-16:1) + phosphatidylcholine (1-18:1, 2-16:1) in the mitochondrial membrane. MLCL (1-16:0, 2-16:1, 4-16:1):PC (1-18:1, 2-16:1) acyltransferase, mitochondrial membrane, encoded by TAZ1.
- monolysocardiolipin (1-16:0, 2-16:1, 4-16:1) + phosphatidylcholine (1-16:0, 2-18:1) → cardiolipin (1-16:0, 2-16:1, 3-18:1, 4-16:1) + 1-acylglycerophosphocholine (16:0) in the mitochondrial membrane. MLCL (1-16:0, 2-16:1, 4-16:1):PC (1-16:0, 2-18:1) acyltransferase, mitochondrial membrane, encoded by TAZ1.
- cardiolipin (1-16:0, 2-16:1, 3-18:1, 4-16:1) + 1-acylglycerophosphocholine (16:1) → monolysocardiolipin (1-16:0, 2-16:1, 4-16:1) + phosphatidylcholine (1-16:1, 2-18:1) in the mitochondrial membrane. MLCL (1-16:0, 2-16:1, 4-16:1):PC (1-16:1, 2-18:1) acyltransferase, mitochondrial membrane, encoded by TAZ1.
- monolysocardiolipin (1-16:0, 2-16:1, 4-16:1) + phosphatidylcholine (1-16:1, 2-18:1) → cardiolipin (1-16:0, 2-16:1, 3-18:1, 4-16:1) + 1-acylglycerophosphocholine (16:1) in the mitochondrial membrane. MLCL (1-16:0, 2-16:1, 4-16:1):PC (1-16:1, 2-18:1) acyltransferase, mitochondrial membrane, encoded by TAZ1.
- cardiolipin (1-16:0, 2-16:1, 3-18:1, 4-16:1) + 1-acylglycerophosphocholine (18:0) → monolysocardiolipin (1-16:0, 2-16:1, 4-16:1) + phosphatidylcholine (1-18:0, 2-18:1) in the mitochondrial membrane. MLCL (1-16:0, 2-16:1, 4-16:1):PC (1-18:0, 2-18:1) acyltransferase, mitochondrial membrane, encoded by TAZ1.
- monolysocardiolipin (1-16:0, 2-16:1, 4-16:1) + phosphatidylcholine (1-18:1, 2-18:1) → cardiolipin (1-16:0, 2-16:1, 3-18:1, 4-16:1) + 1-acylglycerophosphocholine (18:1) in the mitochondrial membrane. MLCL (1-16:0, 2-16:1, 4-16:1):PC (1-18:1, 2-18:1) acyltransferase, mitochondrial membrane, encoded by TAZ1.
- cardiolipin (1-16:0, 2-16:1, 3-18:1, 4-16:1) + 1-acylglycerophosphocholine (18:1) → monolysocardiolipin (1-16:0, 2-16:1, 4-16:1) + phosphatidylcholine (1-18:1, 2-18:1) in the mitochondrial membrane. MLCL (1-16:0, 2-16:1, 4-16:1):PC (1-18:1, 2-18:1) acyltransferase, mitochondrial membrane, encoded by TAZ1.
- monolysocardiolipin (2-18:1, 3-16:0, 4-18:1) + phosphatidylcholine (1-18:1, 2-18:1) → 1-acylglycerophosphocholine (18:1) + cardiolipin (1-18:1, 2-18:1, 3-16:0, 4-18:1) in the mitochondrial membrane. MLCL (2-18:1, 3-16:0, 4-18:1):PC (1-18:1, 2-18:1) acyltransferase, mitochondrial membrane, encoded by TAZ1.
- 1-acylglycerophosphocholine (18:1) + cardiolipin (1-18:1, 2-18:1, 3-18:1, 4-16:1) → monolysocardiolipin (2-18:1, 3-18:1, 4-16:1) + phosphatidylcholine (1-18:1, 2-18:1) in the mitochondrial membrane. MLCL (2-18:1, 3-18:1, 4-16:1):PC (1-18:1, 2-18:1) acyltransferase, mitochondrial membrane, encoded by TAZ1.
- monolysocardiolipin (2-18:1, 3-16:1, 4-18:1) + phosphatidylcholine (1-18:1, 2-18:1) → 1-acylglycerophosphocholine (18:1) + cardiolipin (1-18:1, 2-18:1, 3-16:1, 4-18:1) in the mitochondrial membrane. MLCL (2-18:1, 3-16:1, 4-18:1):PC (1-18:1, 2-18:1) acyltransferase, mitochondrial membrane, encoded by TAZ1.
- 1-acylglycerophosphocholine (18:1) + cardiolipin (1-18:1, 2-18:1, 3-16:0, 4-18:1) → monolysocardiolipin (2-18:1, 3-16:0, 4-18:1) + phosphatidylcholine (1-18:1, 2-18:1) in the mitochondrial membrane. MLCL (2-18:1, 3-16:0, 4-18:1):PC (1-18:1, 2-18:1) acyltransferase, mitochondrial membrane, encoded by TAZ1.
- monolysocardiolipin (1-16:0, 2-16:1, 4-18:1) + phosphatidylcholine (1-18:1, 2-18:1) → 1-acylglycerophosphocholine (18:1) + cardiolipin (1-16:0, 2-16:1, 3-18:1, 4-18:1) in the mitochondrial membrane. MLCL (1-16:0, 2-16:1, 4-18:1):PC (1-18:1, 2-18:1) acyltransferase, mitochondrial membrane, encoded by TAZ1.
- 1-acylglycerophosphocholine (18:1) + cardiolipin (1-18:1, 2-18:1, 3-16:1, 4-18:1) → monolysocardiolipin (2-18:1, 3-16:1, 4-18:1) + phosphatidylcholine (1-18:1, 2-18:1) in the mitochondrial membrane. MLCL (2-18:1, 3-16:1, 4-18:1):PC (1-18:1, 2-18:1) acyltransferase, mitochondrial membrane, encoded by TAZ1.
- monolysocardiolipin (2-18:1, 3-16:1, 4-18:1) + phosphatidylcholine (1-16:0, 2-18:1) → 1-acylglycerophosphocholine (16:0) + cardiolipin (1-18:1, 2-18:1, 3-16:1, 4-18:1) in the mitochondrial membrane. MLCL (2-18:1, 3-16:1, 4-18:1):PC (1-16:0, 2-18:1) acyltransferase, mitochondrial membrane, encoded by TAZ1.
- 1-acylglycerophosphocholine (16:0) + cardiolipin (1-18:1, 2-18:1, 3-16:1, 4-18:1) → monolysocardiolipin (2-18:1, 3-16:1, 4-18:1) + phosphatidylcholine (1-16:0, 2-18:1) in the mitochondrial membrane. MLCL (2-18:1, 3-16:1, 4-18:1):PC (1-16:0, 2-18:1) acyltransferase, mitochondrial membrane, encoded by TAZ1.
- monolysocardiolipin (2-18:1, 3-16:1, 4-18:1) + phosphatidylcholine (1-16:1, 2-18:1) → 1-acylglycerophosphocholine (16:1) + cardiolipin (1-18:1, 2-18:1, 3-16:1, 4-18:1) in the mitochondrial membrane. MLCL (2-18:1, 3-16:1, 4-18:1):PC (1-16:1, 2-18:1) acyltransferase, mitochondrial membrane, encoded by TAZ1.
- 1-acylglycerophosphocholine (16:1) + cardiolipin (1-18:1, 2-18:1, 3-16:1, 4-18:1) → monolysocardiolipin (2-18:1, 3-16:1, 4-18:1) + phosphatidylcholine (1-16:1, 2-18:1) in the mitochondrial membrane. MLCL (2-18:1, 3-16:1, 4-18:1):PC (1-16:1, 2-18:1) acyltransferase, mitochondrial membrane, encoded by TAZ1.
- monolysocardiolipin (1-16:0, 2-16:1, 4-18:1) + phosphatidylcholine (1-16:1, 2-18:1) → 1-acylglycerophosphocholine (16:1) + cardiolipin (1-16:0, 2-16:1, 3-18:1, 4-18:1) in the mitochondrial membrane. MLCL (1-16:0, 2-16:1, 4-18:1):PC (1-16:1, 2-18:1) acyltransferase, mitochondrial membrane, encoded by TAZ1.
- cardiolipin (1-16:0, 2-16:1, 3-16:1, 4-18:1) + 1-acylglycerophosphocholine (16:1) → monolysocardiolipin (1-16:0, 2-16:1, 4-18:1) + phosphatidylcholine (1-16:1, 2-16:1) in the mitochondrial membrane. MLCL (1-16:0, 2-16:1, 4-18:1):PC (1-16:1, 2-16:1) acyltransferase, mitochondrial membrane, encoded by TAZ1.
- monolysocardiolipin (1-16:0, 2-16:1, 4-18:1) + phosphatidylcholine (1-16:0, 2-16:1) → cardiolipin (1-16:0, 2-16:1, 3-16:1, 4-18:1) + 1-acylglycerophosphocholine (16:0) in the mitochondrial membrane. MLCL (1-16:0, 2-16:1, 4-18:1):PC (1-16:0, 2-16:1) acyltransferase, mitochondrial membrane, encoded by TAZ1.
- cardiolipin (1-16:0, 2-16:1, 3-16:1, 4-18:1) + 1-acylglycerophosphocholine (16:0) → monolysocardiolipin (1-16:0, 2-16:1, 4-18:1) + phosphatidylcholine (1-16:0, 2-16:1) in the mitochondrial membrane. MLCL (1-16:0, 2-16:1, 4-18:1):PC (1-16:0, 2-16:1) acyltransferase, mitochondrial membrane, encoded by TAZ1.
- monolysocardiolipin (1-16:0, 2-16:1, 4-18:1) + phosphatidylcholine (1-16:1, 2-16:1) → cardiolipin (1-16:0, 2-16:1, 3-16:1, 4-18:1) + 1-acylglycerophosphocholine (16:1) in the mitochondrial membrane. MLCL (1-16:0, 2-16:1, 4-18:1):PC (1-16:1, 2-16:1) acyltransferase, mitochondrial membrane, encoded by TAZ1.
- cardiolipin (1-16:0, 2-16:1, 3-16:1, 4-18:1) + 1-acylglycerophosphocholine (18:0) → monolysocardiolipin (1-16:0, 2-16:1, 4-18:1) + phosphatidylcholine (1-18:0, 2-16:1) in the mitochondrial membrane. MLCL (1-16:0, 2-16:1, 4-18:1):PC (1-18:0, 2-16:1) acyltransferase, mitochondrial membrane, encoded by TAZ1.
- monolysocardiolipin (1-16:0, 2-16:1, 4-18:1) + phosphatidylcholine (1-18:0, 2-16:1) → cardiolipin (1-16:0, 2-16:1, 3-16:1, 4-18:1) + 1-acylglycerophosphocholine (18:0) in the mitochondrial membrane. MLCL (1-16:0, 2-16:1, 4-18:1):PC (1-18:0, 2-16:1) acyltransferase, mitochondrial membrane, encoded by TAZ1.
- cardiolipin (1-16:0, 2-16:1, 3-16:1, 4-18:1) + 1-acylglycerophosphocholine (18:1) → monolysocardiolipin (1-16:0, 2-16:1, 4-18:1) + phosphatidylcholine (1-18:1, 2-16:1) in the mitochondrial membrane. MLCL (1-16:0, 2-16:1, 4-18:1):PC (1-18:1, 2-16:1) acyltransferase, mitochondrial membrane, encoded by TAZ1.
- monolysocardiolipin (1-16:0, 2-16:1, 4-18:1) + phosphatidylcholine (1-18:1, 2-16:1) → cardiolipin (1-16:0, 2-16:1, 3-16:1, 4-18:1) + 1-acylglycerophosphocholine (18:1) in the mitochondrial membrane. MLCL (1-16:0, 2-16:1, 4-18:1):PC (1-18:1, 2-16:1) acyltransferase, mitochondrial membrane, encoded by TAZ1.
- 1-acylglycerophosphocholine (18:1) + cardiolipin (1-16:0, 2-16:1, 3-18:1, 4-18:1) → monolysocardiolipin (1-16:0, 2-16:1, 4-18:1) + phosphatidylcholine (1-18:1, 2-18:1) in the mitochondrial membrane. MLCL (1-16:0, 2-16:1, 4-18:1):PC (1-18:1, 2-18:1) acyltransferase, mitochondrial membrane, encoded by TAZ1.
- monolysocardiolipin (1-16:0, 2-16:1, 4-18:1) + phosphatidylcholine (1-16:0, 2-18:1) → 1-acylglycerophosphocholine (16:0) + cardiolipin (1-16:0, 2-16:1, 3-18:1, 4-18:1) in the mitochondrial membrane. MLCL (1-16:0, 2-16:1, 4-18:1):PC (1-16:0, 2-18:1) acyltransferase, mitochondrial membrane, encoded by TAZ1.
- 1-acylglycerophosphocholine (16:0) + cardiolipin (1-16:0, 2-16:1, 3-18:1, 4-18:1) → monolysocardiolipin (1-16:0, 2-16:1, 4-18:1) + phosphatidylcholine (1-16:0, 2-18:1) in the mitochondrial membrane. MLCL (1-16:0, 2-16:1, 4-18:1):PC (1-16:0, 2-18:1) acyltransferase, mitochondrial membrane, encoded by TAZ1.
- monolysocardiolipin (1-16:0, 2-16:1, 4-18:1) + phosphatidylcholine (1-18:0, 2-18:1) → 1-acylglycerophosphocholine (18:0) + cardiolipin (1-16:0, 2-16:1, 3-18:1, 4-18:1) in the mitochondrial membrane. MLCL (1-16:0, 2-16:1, 4-18:1):PC (1-18:0, 2-18:1) acyltransferase, mitochondrial membrane, encoded by TAZ1.
- 1-acylglycerophosphocholine (18:0) + cardiolipin (1-18:1, 2-18:1, 3-16:0, 4-18:1) → monolysocardiolipin (2-18:1, 3-16:0, 4-18:1) + phosphatidylcholine (1-18:0, 2-18:1) in the mitochondrial membrane. MLCL (2-18:1, 3-16:0, 4-18:1):PC (1-18:0, 2-18:1) acyltransferase, mitochondrial membrane, encoded by TAZ1.
- monolysocardiolipin (1-16:1, 2-16:1, 4-18:1) + phosphatidylcholine (1-18:0, 2-18:1) → 1-acylglycerophosphocholine (18:0) + cardiolipin (1-16:1, 2-16:1, 3-18:1, 4-18:1) in the mitochondrial membrane. MLCL (1-16:1, 2-16:1, 4-18:1):PC (1-18:0, 2-18:1) acyltransferase, mitochondrial membrane, encoded by TAZ1.
- 1-acylglycerophosphocholine (18:0) + cardiolipin (1-18:1, 2-18:1, 3-16:1, 4-18:1) → monolysocardiolipin (2-18:1, 3-16:1, 4-18:1) + phosphatidylcholine (1-18:0, 2-18:1) in the mitochondrial membrane. MLCL (2-18:1, 3-16:1, 4-18:1):PC (1-18:0, 2-18:1) acyltransferase, mitochondrial membrane, encoded by TAZ1.
- monolysocardiolipin (1-18:0, 2-16:1, 4-16:1) + phosphatidylcholine (1-18:0, 2-18:1) → cardiolipin (1-18:0, 2-16:1, 3-18:1, 4-16:1) + 1-acylglycerophosphocholine (18:0) in the mitochondrial membrane. MLCL (1-18:0, 2-16:1, 4-16:1):PC (1-18:0, 2-18:1) acyltransferase, mitochondrial membrane, encoded by TAZ1.
- H2O + cardiolipin (1-18:0, 2-16:1, 3-18:1, 4-16:1) → H+ + monolysocardiolipin (2-16:1, 3-18:1, 4-16:1) + stearate in the mitochondrial membrane. CL (1-18:0, 2-16:1, 3-18:1, 4-16:1) phospholipase (1-position), mitochondrial membrane, encoded by CLD1.
- cardiolipin (1-18:0, 2-16:1, 3-18:1, 4-16:1) + 1-acylglycerophosphocholine (16:0) → monolysocardiolipin (1-18:0, 2-16:1, 4-16:1) + phosphatidylcholine (1-16:0, 2-18:1) in the mitochondrial membrane. MLCL (1-18:0, 2-16:1, 4-16:1):PC (1-16:0, 2-18:1) acyltransferase, mitochondrial membrane, encoded by TAZ1.
- monolysocardiolipin (1-18:0, 2-16:1, 4-16:1) + phosphatidylcholine (1-16:0, 2-16:1) → cardiolipin (1-18:0, 2-16:1, 3-16:1, 4-16:1) + 1-acylglycerophosphocholine (16:0) in the mitochondrial membrane. MLCL (1-18:0, 2-16:1, 4-16:1):PC (1-16:0, 2-16:1) acyltransferase, mitochondrial membrane, encoded by TAZ1.
- H2O + cardiolipin (1-18:0, 2-16:1, 3-16:1, 4-16:1) → H+ + monolysocardiolipin (2-16:1, 3-16:1, 4-16:1) + stearate in the mitochondrial membrane. CL (1-18:0, 2-16:1, 3-16:1, 4-16:1) phospholipase (1-position), mitochondrial membrane, encoded by CLD1.
- cardiolipin (1-18:0, 2-16:1, 3-16:1, 4-16:1) + 1-acylglycerophosphocholine (16:0) → monolysocardiolipin (1-18:0, 2-16:1, 4-16:1) + phosphatidylcholine (1-16:0, 2-16:1) in the mitochondrial membrane. MLCL (1-18:0, 2-16:1, 4-16:1):PC (1-16:0, 2-16:1) acyltransferase, mitochondrial membrane, encoded by TAZ1.
- monolysocardiolipin (1-18:0, 2-16:1, 4-16:1) + phosphatidylcholine (1-16:1, 2-16:1) → cardiolipin (1-18:0, 2-16:1, 3-16:1, 4-16:1) + 1-acylglycerophosphocholine (16:1) in the mitochondrial membrane. MLCL (1-18:0, 2-16:1, 4-16:1):PC (1-16:1, 2-16:1) acyltransferase, mitochondrial membrane, encoded by TAZ1.
- cardiolipin (1-18:0, 2-16:1, 3-16:1, 4-16:1) + 1-acylglycerophosphocholine (16:1) → monolysocardiolipin (1-18:0, 2-16:1, 4-16:1) + phosphatidylcholine (1-16:1, 2-16:1) in the mitochondrial membrane. MLCL (1-18:0, 2-16:1, 4-16:1):PC (1-16:1, 2-16:1) acyltransferase, mitochondrial membrane, encoded by TAZ1.
- monolysocardiolipin (1-18:0, 2-16:1, 4-16:1) + phosphatidylcholine (1-18:0, 2-16:1) → cardiolipin (1-18:0, 2-16:1, 3-16:1, 4-16:1) + 1-acylglycerophosphocholine (18:0) in the mitochondrial membrane. MLCL (1-18:0, 2-16:1, 4-16:1):PC (1-18:0, 2-16:1) acyltransferase, mitochondrial membrane, encoded by TAZ1.
- cardiolipin (1-18:0, 2-16:1, 3-16:1, 4-16:1) + 1-acylglycerophosphocholine (18:0) → monolysocardiolipin (1-18:0, 2-16:1, 4-16:1) + phosphatidylcholine (1-18:0, 2-16:1) in the mitochondrial membrane. MLCL (1-18:0, 2-16:1, 4-16:1):PC (1-18:0, 2-16:1) acyltransferase, mitochondrial membrane, encoded by TAZ1.
- monolysocardiolipin (1-18:0, 2-16:1, 4-16:1) + phosphatidylcholine (1-18:1, 2-16:1) → cardiolipin (1-18:0, 2-16:1, 3-16:1, 4-16:1) + 1-acylglycerophosphocholine (18:1) in the mitochondrial membrane. MLCL (1-18:0, 2-16:1, 4-16:1):PC (1-18:1, 2-16:1) acyltransferase, mitochondrial membrane, encoded by TAZ1.
- cardiolipin (1-18:0, 2-16:1, 3-16:1, 4-16:1) + 1-acylglycerophosphocholine (18:1) → monolysocardiolipin (1-18:0, 2-16:1, 4-16:1) + phosphatidylcholine (1-18:1, 2-16:1) in the mitochondrial membrane. MLCL (1-18:0, 2-16:1, 4-16:1):PC (1-18:1, 2-16:1) acyltransferase, mitochondrial membrane, encoded by TAZ1.
- monolysocardiolipin (1-18:0, 2-16:1, 4-16:1) + phosphatidylcholine (1-16:0, 2-18:1) → cardiolipin (1-18:0, 2-16:1, 3-18:1, 4-16:1) + 1-acylglycerophosphocholine (16:0) in the mitochondrial membrane. MLCL (1-18:0, 2-16:1, 4-16:1):PC (1-16:0, 2-18:1) acyltransferase, mitochondrial membrane, encoded by TAZ1.
- cardiolipin (1-18:0, 2-16:1, 3-18:1, 4-16:1) + 1-acylglycerophosphocholine (16:1) → monolysocardiolipin (1-18:0, 2-16:1, 4-16:1) + phosphatidylcholine (1-16:1, 2-18:1) in the mitochondrial membrane. MLCL (1-18:0, 2-16:1, 4-16:1):PC (1-16:1, 2-18:1) acyltransferase, mitochondrial membrane, encoded by TAZ1.
- monolysocardiolipin (1-18:0, 2-16:1, 4-16:1) + phosphatidylcholine (1-16:1, 2-18:1) → cardiolipin (1-18:0, 2-16:1, 3-18:1, 4-16:1) + 1-acylglycerophosphocholine (16:1) in the mitochondrial membrane. MLCL (1-18:0, 2-16:1, 4-16:1):PC (1-16:1, 2-18:1) acyltransferase, mitochondrial membrane, encoded by TAZ1.
- cardiolipin (1-18:0, 2-16:1, 3-18:1, 4-16:1) + 1-acylglycerophosphocholine (18:0) → monolysocardiolipin (1-18:0, 2-16:1, 4-16:1) + phosphatidylcholine (1-18:0, 2-18:1) in the mitochondrial membrane. MLCL (1-18:0, 2-16:1, 4-16:1):PC (1-18:0, 2-18:1) acyltransferase, mitochondrial membrane, encoded by TAZ1.
- monolysocardiolipin (1-18:0, 2-16:1, 4-16:1) + phosphatidylcholine (1-18:1, 2-18:1) → cardiolipin (1-18:0, 2-16:1, 3-18:1, 4-16:1) + 1-acylglycerophosphocholine (18:1) in the mitochondrial membrane. MLCL (1-18:0, 2-16:1, 4-16:1):PC (1-18:1, 2-18:1) acyltransferase, mitochondrial membrane, encoded by TAZ1.
- cardiolipin (1-18:0, 2-16:1, 3-18:1, 4-16:1) + 1-acylglycerophosphocholine (18:1) → monolysocardiolipin (1-18:0, 2-16:1, 4-16:1) + phosphatidylcholine (1-18:1, 2-18:1) in the mitochondrial membrane. MLCL (1-18:0, 2-16:1, 4-16:1):PC (1-18:1, 2-18:1) acyltransferase, mitochondrial membrane, encoded by TAZ1.
- monolysocardiolipin (1-16:1, 2-16:1, 4-18:1) + phosphatidylcholine (1-18:1, 2-18:1) → 1-acylglycerophosphocholine (18:1) + cardiolipin (1-16:1, 2-16:1, 3-18:1, 4-18:1) in the mitochondrial membrane. MLCL (1-16:1, 2-16:1, 4-18:1):PC (1-18:1, 2-18:1) acyltransferase, mitochondrial membrane, encoded by TAZ1.
- 1-acylglycerophosphocholine (18:1) + cardiolipin (1-16:1, 2-16:1, 3-18:1, 4-18:1) → monolysocardiolipin (1-16:1, 2-16:1, 4-18:1) + phosphatidylcholine (1-18:1, 2-18:1) in the mitochondrial membrane. MLCL (1-16:1, 2-16:1, 4-18:1):PC (1-18:1, 2-18:1) acyltransferase, mitochondrial membrane, encoded by TAZ1.
- monolysocardiolipin (1-16:1, 2-16:1, 4-18:1) + phosphatidylcholine (1-16:1, 2-18:1) → 1-acylglycerophosphocholine (16:1) + cardiolipin (1-16:1, 2-16:1, 3-18:1, 4-18:1) in the mitochondrial membrane. MLCL (1-16:1, 2-16:1, 4-18:1):PC (1-16:1, 2-18:1) acyltransferase, mitochondrial membrane, encoded by TAZ1.
- 1-acylglycerophosphocholine (16:1) + cardiolipin (1-16:0, 2-16:1, 3-18:1, 4-18:1) → monolysocardiolipin (1-16:0, 2-16:1, 4-18:1) + phosphatidylcholine (1-16:1, 2-18:1) in the mitochondrial membrane. MLCL (1-16:0, 2-16:1, 4-18:1):PC (1-16:1, 2-18:1) acyltransferase, mitochondrial membrane, encoded by TAZ1.
- monolysocardiolipin (1-18:0, 2-16:1, 4-18:1) + phosphatidylcholine (1-16:1, 2-18:1) → 1-acylglycerophosphocholine (16:1) + cardiolipin (1-18:0, 2-16:1, 3-18:1, 4-18:1) in the mitochondrial membrane. MLCL (1-18:0, 2-16:1, 4-18:1):PC (1-16:1, 2-18:1) acyltransferase, mitochondrial membrane, encoded by TAZ1.
- 1-acylglycerophosphocholine (16:1) + cardiolipin (1-16:1, 2-16:1, 3-18:1, 4-18:1) → monolysocardiolipin (1-16:1, 2-16:1, 4-18:1) + phosphatidylcholine (1-16:1, 2-18:1) in the mitochondrial membrane. MLCL (1-16:1, 2-16:1, 4-18:1):PC (1-16:1, 2-18:1) acyltransferase, mitochondrial membrane, encoded by TAZ1.
- monolysocardiolipin (1-18:1, 2-16:1, 4-18:1) + phosphatidylcholine (1-16:1, 2-18:1) → 1-acylglycerophosphocholine (16:1) + cardiolipin (1-18:1, 2-16:1, 3-18:1, 4-18:1) in the mitochondrial membrane. MLCL (1-18:1, 2-16:1, 4-18:1):PC (1-16:1, 2-18:1) acyltransferase, mitochondrial membrane, encoded by TAZ1.
- cardiolipin (1-18:0, 2-16:1, 3-16:1, 4-18:1) + 1-acylglycerophosphocholine (16:1) → monolysocardiolipin (1-18:0, 2-16:1, 4-18:1) + phosphatidylcholine (1-16:1, 2-16:1) in the mitochondrial membrane. MLCL (1-18:0, 2-16:1, 4-18:1):PC (1-16:1, 2-16:1) acyltransferase, mitochondrial membrane, encoded by TAZ1.
- monolysocardiolipin (1-18:0, 2-16:1, 4-18:1) + phosphatidylcholine (1-16:0, 2-16:1) → cardiolipin (1-18:0, 2-16:1, 3-16:1, 4-18:1) + 1-acylglycerophosphocholine (16:0) in the mitochondrial membrane. MLCL (1-18:0, 2-16:1, 4-18:1):PC (1-16:0, 2-16:1) acyltransferase, mitochondrial membrane, encoded by TAZ1.
- H2O + cardiolipin (1-18:0, 2-16:1, 3-16:1, 4-18:1) → H+ + monolysocardiolipin (2-16:1, 3-16:1, 4-18:1) + stearate in the mitochondrial membrane. CL (1-18:0, 2-16:1, 3-16:1, 4-18:1) phospholipase (1-position), mitochondrial membrane, encoded by CLD1.
- cardiolipin (1-18:0, 2-16:1, 3-16:1, 4-18:1) + 1-acylglycerophosphocholine (16:0) → monolysocardiolipin (1-18:0, 2-16:1, 4-18:1) + phosphatidylcholine (1-16:0, 2-16:1) in the mitochondrial membrane. MLCL (1-18:0, 2-16:1, 4-18:1):PC (1-16:0, 2-16:1) acyltransferase, mitochondrial membrane, encoded by TAZ1.
- monolysocardiolipin (1-18:0, 2-16:1, 4-18:1) + phosphatidylcholine (1-16:1, 2-16:1) → cardiolipin (1-18:0, 2-16:1, 3-16:1, 4-18:1) + 1-acylglycerophosphocholine (16:1) in the mitochondrial membrane. MLCL (1-18:0, 2-16:1, 4-18:1):PC (1-16:1, 2-16:1) acyltransferase, mitochondrial membrane, encoded by TAZ1.
- cardiolipin (1-18:0, 2-16:1, 3-16:1, 4-18:1) + 1-acylglycerophosphocholine (18:0) → monolysocardiolipin (1-18:0, 2-16:1, 4-18:1) + phosphatidylcholine (1-18:0, 2-16:1) in the mitochondrial membrane. MLCL (1-18:0, 2-16:1, 4-18:1):PC (1-18:0, 2-16:1) acyltransferase, mitochondrial membrane, encoded by TAZ1.
- monolysocardiolipin (1-18:0, 2-16:1, 4-18:1) + phosphatidylcholine (1-18:0, 2-16:1) → cardiolipin (1-18:0, 2-16:1, 3-16:1, 4-18:1) + 1-acylglycerophosphocholine (18:0) in the mitochondrial membrane. MLCL (1-18:0, 2-16:1, 4-18:1):PC (1-18:0, 2-16:1) acyltransferase, mitochondrial membrane, encoded by TAZ1.
- cardiolipin (1-18:0, 2-16:1, 3-16:1, 4-18:1) + 1-acylglycerophosphocholine (18:1) → monolysocardiolipin (1-18:0, 2-16:1, 4-18:1) + phosphatidylcholine (1-18:1, 2-16:1) in the mitochondrial membrane. MLCL (1-18:0, 2-16:1, 4-18:1):PC (1-18:1, 2-16:1) acyltransferase, mitochondrial membrane, encoded by TAZ1.
- monolysocardiolipin (1-18:0, 2-16:1, 4-18:1) + phosphatidylcholine (1-18:1, 2-16:1) → cardiolipin (1-18:0, 2-16:1, 3-16:1, 4-18:1) + 1-acylglycerophosphocholine (18:1) in the mitochondrial membrane. MLCL (1-18:0, 2-16:1, 4-18:1):PC (1-18:1, 2-16:1) acyltransferase, mitochondrial membrane, encoded by TAZ1.
- 1-acylglycerophosphocholine (18:1) + cardiolipin (1-18:0, 2-16:1, 3-18:1, 4-18:1) → monolysocardiolipin (1-18:0, 2-16:1, 4-18:1) + phosphatidylcholine (1-18:1, 2-18:1) in the mitochondrial membrane. MLCL (1-18:0, 2-16:1, 4-18:1):PC (1-18:1, 2-18:1) acyltransferase, mitochondrial membrane, encoded by TAZ1.
- monolysocardiolipin (1-18:0, 2-16:1, 4-18:1) + phosphatidylcholine (1-16:0, 2-18:1) → 1-acylglycerophosphocholine (16:0) + cardiolipin (1-18:0, 2-16:1, 3-18:1, 4-18:1) in the mitochondrial membrane. MLCL (1-18:0, 2-16:1, 4-18:1):PC (1-16:0, 2-18:1) acyltransferase, mitochondrial membrane, encoded by TAZ1.
- 1-acylglycerophosphocholine (16:0) + cardiolipin (1-16:1, 2-16:1, 3-18:1, 4-18:1) → monolysocardiolipin (1-16:1, 2-16:1, 4-18:1) + phosphatidylcholine (1-16:0, 2-18:1) in the mitochondrial membrane. MLCL (1-16:1, 2-16:1, 4-18:1):PC (1-16:0, 2-18:1) acyltransferase, mitochondrial membrane, encoded by TAZ1.
- monolysocardiolipin (1-16:0, 2-18:1, 4-16:1) + phosphatidylcholine (1-16:0, 2-18:1) → cardiolipin (1-16:0, 2-18:1, 3-18:1, 4-16:1) + 1-acylglycerophosphocholine (16:0) in the mitochondrial membrane. MLCL (1-16:0, 2-18:1, 4-16:1):PC (1-16:0, 2-18:1) acyltransferase, mitochondrial membrane, encoded by TAZ1.
- H2O + cardiolipin (1-16:0, 2-18:1, 3-18:1, 4-16:1) → H+ + palmitate + monolysocardiolipin (2-18:1, 3-18:1, 4-16:1) in the mitochondrial membrane. CL (1-16:0, 2-18:1, 3-18:1, 4-16:1) phospholipase (1-position), mitochondrial membrane, encoded by CLD1.
- cardiolipin (1-16:0, 2-18:1, 3-18:1, 4-16:1) + 1-acylglycerophosphocholine (16:0) → monolysocardiolipin (1-16:0, 2-18:1, 4-16:1) + phosphatidylcholine (1-16:0, 2-18:1) in the mitochondrial membrane. MLCL (1-16:0, 2-18:1, 4-16:1):PC (1-16:0, 2-18:1) acyltransferase, mitochondrial membrane, encoded by TAZ1.
- monolysocardiolipin (1-16:0, 2-18:1, 4-16:1) + phosphatidylcholine (1-16:0, 2-16:1) → cardiolipin (1-16:0, 2-18:1, 3-16:1, 4-16:1) + 1-acylglycerophosphocholine (16:0) in the mitochondrial membrane. MLCL (1-16:0, 2-18:1, 4-16:1):PC (1-16:0, 2-16:1) acyltransferase, mitochondrial membrane, encoded by TAZ1.
- H2O + cardiolipin (1-16:0, 2-18:1, 3-16:1, 4-16:1) → H+ + palmitate + monolysocardiolipin (2-18:1, 3-16:1, 4-16:1) in the mitochondrial membrane. CL (1-16:0, 2-18:1, 3-16:1, 4-16:1) phospholipase (1-position), mitochondrial membrane, encoded by CLD1.
- cardiolipin (1-16:0, 2-18:1, 3-16:1, 4-16:1) + 1-acylglycerophosphocholine (16:0) → monolysocardiolipin (1-16:0, 2-18:1, 4-16:1) + phosphatidylcholine (1-16:0, 2-16:1) in the mitochondrial membrane. MLCL (1-16:0, 2-18:1, 4-16:1):PC (1-16:0, 2-16:1) acyltransferase, mitochondrial membrane, encoded by TAZ1.
- monolysocardiolipin (1-16:0, 2-18:1, 4-16:1) + phosphatidylcholine (1-16:1, 2-16:1) → cardiolipin (1-16:0, 2-18:1, 3-16:1, 4-16:1) + 1-acylglycerophosphocholine (16:1) in the mitochondrial membrane. MLCL (1-16:0, 2-18:1, 4-16:1):PC (1-16:1, 2-16:1) acyltransferase, mitochondrial membrane, encoded by TAZ1.
- cardiolipin (1-16:0, 2-18:1, 3-16:1, 4-16:1) + 1-acylglycerophosphocholine (16:1) → monolysocardiolipin (1-16:0, 2-18:1, 4-16:1) + phosphatidylcholine (1-16:1, 2-16:1) in the mitochondrial membrane. MLCL (1-16:0, 2-18:1, 4-16:1):PC (1-16:1, 2-16:1) acyltransferase, mitochondrial membrane, encoded by TAZ1.
- monolysocardiolipin (1-16:0, 2-18:1, 4-16:1) + phosphatidylcholine (1-18:0, 2-16:1) → cardiolipin (1-16:0, 2-18:1, 3-16:1, 4-16:1) + 1-acylglycerophosphocholine (18:0) in the mitochondrial membrane. MLCL (1-16:0, 2-18:1, 4-16:1):PC (1-18:0, 2-16:1) acyltransferase, mitochondrial membrane, encoded by TAZ1.
- cardiolipin (1-16:0, 2-18:1, 3-16:1, 4-16:1) + 1-acylglycerophosphocholine (18:0) → monolysocardiolipin (1-16:0, 2-18:1, 4-16:1) + phosphatidylcholine (1-18:0, 2-16:1) in the mitochondrial membrane. MLCL (1-16:0, 2-18:1, 4-16:1):PC (1-18:0, 2-16:1) acyltransferase, mitochondrial membrane, encoded by TAZ1.
- monolysocardiolipin (1-16:0, 2-18:1, 4-16:1) + phosphatidylcholine (1-18:1, 2-16:1) → cardiolipin (1-16:0, 2-18:1, 3-16:1, 4-16:1) + 1-acylglycerophosphocholine (18:1) in the mitochondrial membrane. MLCL (1-16:0, 2-18:1, 4-16:1):PC (1-18:1, 2-16:1) acyltransferase, mitochondrial membrane, encoded by TAZ1.
- cardiolipin (1-16:0, 2-18:1, 3-16:1, 4-16:1) + 1-acylglycerophosphocholine (18:1) → monolysocardiolipin (1-16:0, 2-18:1, 4-16:1) + phosphatidylcholine (1-18:1, 2-16:1) in the mitochondrial membrane. MLCL (1-16:0, 2-18:1, 4-16:1):PC (1-18:1, 2-16:1) acyltransferase, mitochondrial membrane, encoded by TAZ1.
- monolysocardiolipin (1-16:0, 2-18:1, 4-16:1) + phosphatidylcholine (1-16:1, 2-18:1) → cardiolipin (1-16:0, 2-18:1, 3-18:1, 4-16:1) + 1-acylglycerophosphocholine (16:1) in the mitochondrial membrane. MLCL (1-16:0, 2-18:1, 4-16:1):PC (1-16:1, 2-18:1) acyltransferase, mitochondrial membrane, encoded by TAZ1.
- cardiolipin (1-16:0, 2-18:1, 3-18:1, 4-16:1) + 1-acylglycerophosphocholine (16:1) → monolysocardiolipin (1-16:0, 2-18:1, 4-16:1) + phosphatidylcholine (1-16:1, 2-18:1) in the mitochondrial membrane. MLCL (1-16:0, 2-18:1, 4-16:1):PC (1-16:1, 2-18:1) acyltransferase, mitochondrial membrane, encoded by TAZ1.
- monolysocardiolipin (1-16:0, 2-18:1, 4-16:1) + phosphatidylcholine (1-18:0, 2-18:1) → cardiolipin (1-16:0, 2-18:1, 3-18:1, 4-16:1) + 1-acylglycerophosphocholine (18:0) in the mitochondrial membrane. MLCL (1-16:0, 2-18:1, 4-16:1):PC (1-18:0, 2-18:1) acyltransferase, mitochondrial membrane, encoded by TAZ1.
- cardiolipin (1-16:0, 2-18:1, 3-18:1, 4-16:1) + 1-acylglycerophosphocholine (18:0) → monolysocardiolipin (1-16:0, 2-18:1, 4-16:1) + phosphatidylcholine (1-18:0, 2-18:1) in the mitochondrial membrane. MLCL (1-16:0, 2-18:1, 4-16:1):PC (1-18:0, 2-18:1) acyltransferase, mitochondrial membrane, encoded by TAZ1.
- monolysocardiolipin (1-16:0, 2-18:1, 4-16:1) + phosphatidylcholine (1-18:1, 2-18:1) → cardiolipin (1-16:0, 2-18:1, 3-18:1, 4-16:1) + 1-acylglycerophosphocholine (18:1) in the mitochondrial membrane. MLCL (1-16:0, 2-18:1, 4-16:1):PC (1-18:1, 2-18:1) acyltransferase, mitochondrial membrane, encoded by TAZ1.
- cardiolipin (1-16:0, 2-18:1, 3-18:1, 4-16:1) + 1-acylglycerophosphocholine (18:1) → monolysocardiolipin (1-16:0, 2-18:1, 4-16:1) + phosphatidylcholine (1-18:1, 2-18:1) in the mitochondrial membrane. MLCL (1-16:0, 2-18:1, 4-16:1):PC (1-18:1, 2-18:1) acyltransferase, mitochondrial membrane, encoded by TAZ1.
- monolysocardiolipin (1-18:0, 2-16:1, 4-18:1) + phosphatidylcholine (1-18:1, 2-18:1) → 1-acylglycerophosphocholine (18:1) + cardiolipin (1-18:0, 2-16:1, 3-18:1, 4-18:1) in the mitochondrial membrane. MLCL (1-18:0, 2-16:1, 4-18:1):PC (1-18:1, 2-18:1) acyltransferase, mitochondrial membrane, encoded by TAZ1.
- 1-acylglycerophosphocholine (18:1) + cardiolipin (1-18:1, 2-16:1, 3-18:1, 4-18:1) → monolysocardiolipin (1-18:1, 2-16:1, 4-18:1) + phosphatidylcholine (1-18:1, 2-18:1) in the mitochondrial membrane. MLCL (1-18:1, 2-16:1, 4-18:1):PC (1-18:1, 2-18:1) acyltransferase, mitochondrial membrane, encoded by TAZ1.
- monolysocardiolipin (1-18:1, 2-16:1, 4-18:1) + phosphatidylcholine (1-18:0, 2-18:1) → 1-acylglycerophosphocholine (18:0) + cardiolipin (1-18:1, 2-16:1, 3-18:1, 4-18:1) in the mitochondrial membrane. MLCL (1-18:1, 2-16:1, 4-18:1):PC (1-18:0, 2-18:1) acyltransferase, mitochondrial membrane, encoded by TAZ1.
- 1-acylglycerophosphocholine (18:0) + cardiolipin (1-16:0, 2-16:1, 3-18:1, 4-18:1) → monolysocardiolipin (1-16:0, 2-16:1, 4-18:1) + phosphatidylcholine (1-18:0, 2-18:1) in the mitochondrial membrane. MLCL (1-16:0, 2-16:1, 4-18:1):PC (1-18:0, 2-18:1) acyltransferase, mitochondrial membrane, encoded by TAZ1.
- monolysocardiolipin (1-18:0, 2-16:1, 4-18:1) + phosphatidylcholine (1-18:0, 2-18:1) → 1-acylglycerophosphocholine (18:0) + cardiolipin (1-18:0, 2-16:1, 3-18:1, 4-18:1) in the mitochondrial membrane. MLCL (1-18:0, 2-16:1, 4-18:1):PC (1-18:0, 2-18:1) acyltransferase, mitochondrial membrane, encoded by TAZ1.
- 1-acylglycerophosphocholine (18:0) + cardiolipin (1-16:1, 2-16:1, 3-18:1, 4-18:1) → monolysocardiolipin (1-16:1, 2-16:1, 4-18:1) + phosphatidylcholine (1-18:0, 2-18:1) in the mitochondrial membrane. MLCL (1-16:1, 2-16:1, 4-18:1):PC (1-18:0, 2-18:1) acyltransferase, mitochondrial membrane, encoded by TAZ1.
- monolysocardiolipin (1-16:0, 2-18:1, 4-18:1) + phosphatidylcholine (1-18:0, 2-18:1) → 1-acylglycerophosphocholine (18:0) + cardiolipin (1-16:0, 2-18:1, 3-18:1, 4-18:1) in the mitochondrial membrane. MLCL (1-16:0, 2-18:1, 4-18:1):PC (1-18:0, 2-18:1) acyltransferase, mitochondrial membrane, encoded by TAZ1.
- 1-acylglycerophosphocholine (18:0) + cardiolipin (1-18:0, 2-16:1, 3-18:1, 4-18:1) → monolysocardiolipin (1-18:0, 2-16:1, 4-18:1) + phosphatidylcholine (1-18:0, 2-18:1) in the mitochondrial membrane. MLCL (1-18:0, 2-16:1, 4-18:1):PC (1-18:0, 2-18:1) acyltransferase, mitochondrial membrane, encoded by TAZ1.
- monolysocardiolipin (1-16:1, 2-18:1, 4-18:1) + phosphatidylcholine (1-18:0, 2-18:1) → 1-acylglycerophosphocholine (18:0) + cardiolipin (1-16:1, 2-18:1, 3-18:1, 4-18:1) in the mitochondrial membrane. MLCL (1-16:1, 2-18:1, 4-18:1):PC (1-18:0, 2-18:1) acyltransferase, mitochondrial membrane, encoded by TAZ1.
- 1-acylglycerophosphocholine (18:0) + cardiolipin (1-18:1, 2-16:1, 3-18:1, 4-18:1) → monolysocardiolipin (1-18:1, 2-16:1, 4-18:1) + phosphatidylcholine (1-18:0, 2-18:1) in the mitochondrial membrane. MLCL (1-18:1, 2-16:1, 4-18:1):PC (1-18:0, 2-18:1) acyltransferase, mitochondrial membrane, encoded by TAZ1.
- monolysocardiolipin (1-18:1, 2-16:1, 4-18:1) + phosphatidylcholine (1-18:1, 2-18:1) → 1-acylglycerophosphocholine (18:1) + cardiolipin (1-18:1, 2-16:1, 3-18:1, 4-18:1) in the mitochondrial membrane. MLCL (1-18:1, 2-16:1, 4-18:1):PC (1-18:1, 2-18:1) acyltransferase, mitochondrial membrane, encoded by TAZ1.
- cardiolipin (1-16:0, 2-18:1, 3-16:1, 4-18:1) + 1-acylglycerophosphocholine (18:1) → monolysocardiolipin (1-16:0, 2-18:1, 4-18:1) + phosphatidylcholine (1-18:1, 2-16:1) in the mitochondrial membrane. MLCL (1-16:0, 2-18:1, 4-18:1):PC (1-18:1, 2-16:1) acyltransferase, mitochondrial membrane, encoded by TAZ1.
- monolysocardiolipin (1-16:0, 2-18:1, 4-18:1) + phosphatidylcholine (1-16:0, 2-16:1) → cardiolipin (1-16:0, 2-18:1, 3-16:1, 4-18:1) + 1-acylglycerophosphocholine (16:0) in the mitochondrial membrane. MLCL (1-16:0, 2-18:1, 4-18:1):PC (1-16:0, 2-16:1) acyltransferase, mitochondrial membrane, encoded by TAZ1.
- H2O + cardiolipin (1-16:0, 2-18:1, 3-16:1, 4-18:1) → H+ + palmitate + monolysocardiolipin (2-18:1, 3-16:1, 4-18:1) in the mitochondrial membrane. CL (1-16:0, 2-18:1, 3-16:1, 4-18:1) phospholipase (1-position), mitochondrial membrane, encoded by CLD1.
- cardiolipin (1-16:0, 2-18:1, 3-16:1, 4-18:1) + 1-acylglycerophosphocholine (16:0) → monolysocardiolipin (1-16:0, 2-18:1, 4-18:1) + phosphatidylcholine (1-16:0, 2-16:1) in the mitochondrial membrane. MLCL (1-16:0, 2-18:1, 4-18:1):PC (1-16:0, 2-16:1) acyltransferase, mitochondrial membrane, encoded by TAZ1.
- monolysocardiolipin (1-16:0, 2-18:1, 4-18:1) + phosphatidylcholine (1-16:1, 2-16:1) → cardiolipin (1-16:0, 2-18:1, 3-16:1, 4-18:1) + 1-acylglycerophosphocholine (16:1) in the mitochondrial membrane. MLCL (1-16:0, 2-18:1, 4-18:1):PC (1-16:1, 2-16:1) acyltransferase, mitochondrial membrane, encoded by TAZ1.
- cardiolipin (1-16:0, 2-18:1, 3-16:1, 4-18:1) + 1-acylglycerophosphocholine (16:1) → monolysocardiolipin (1-16:0, 2-18:1, 4-18:1) + phosphatidylcholine (1-16:1, 2-16:1) in the mitochondrial membrane. MLCL (1-16:0, 2-18:1, 4-18:1):PC (1-16:1, 2-16:1) acyltransferase, mitochondrial membrane, encoded by TAZ1.
- monolysocardiolipin (1-16:0, 2-18:1, 4-18:1) + phosphatidylcholine (1-18:0, 2-16:1) → cardiolipin (1-16:0, 2-18:1, 3-16:1, 4-18:1) + 1-acylglycerophosphocholine (18:0) in the mitochondrial membrane. MLCL (1-16:0, 2-18:1, 4-18:1):PC (1-18:0, 2-16:1) acyltransferase, mitochondrial membrane, encoded by TAZ1.
- cardiolipin (1-16:0, 2-18:1, 3-16:1, 4-18:1) + 1-acylglycerophosphocholine (18:0) → monolysocardiolipin (1-16:0, 2-18:1, 4-18:1) + phosphatidylcholine (1-18:0, 2-16:1) in the mitochondrial membrane. MLCL (1-16:0, 2-18:1, 4-18:1):PC (1-18:0, 2-16:1) acyltransferase, mitochondrial membrane, encoded by TAZ1.